# Cardiolipin Biosynthesis CL(a-15:0/a-17:0/18:2(9Z,11Z)/25:0) (SMP0419194)

Organism: Mus musculus
Category: Metabolite Pathway / Metabolic

## Summary
Cardiolipin (CL) is an important component of the inner mitochondrial membrane where it constitutes about 20% of the total lipid composition. It is essential for the optimal function of numerous enzymes that are involved in mitochondrial energy metabolism (Wikipedia). Cardiolipin biosynthesis occurs mainly in the mitochondria, but there also exists an alternative synthesis route for CDP-diacylglycerol that takes place in the endoplasmic reticulum. This second route may supplement this pathway. All membrane-localized enzymes are coloured dark green in the image. First, dihydroxyacetone phosphate (or glycerone phosphate) from glycolysis is used by the cytosolic enzyme glycerol-3-phosphate dehydrogenase [NAD(+)] to synthesize sn-glycerol 3-phosphate. Second, the mitochondrial outer membrane enzyme glycerol-3-phosphate acyltransferase esterifies an acyl-group to the sn-1 position of sn-glycerol 3-phosphate to form 1-acyl-sn-glycerol 3-phosphate (lysophosphatidic acid or LPA). Third, the enzyme 1-acyl-sn-glycerol-3-phosphate acyltransferase converts LPA into phosphatidic acid (PA or 1,2-diacyl-sn-glycerol 3-phosphate) by esterifying an acyl-group to the sn-2 position of the glycerol backbone. PA is then transferred to the inner mitochondrial membrane to continue cardiolipin synthesis. Fourth, magnesium-dependent phosphatidate cytidylyltransferase catalyzes the conversion of PA into CDP-diacylglycerol. Fifth, CDP-diacylglycerol--glycerol-3-phosphate 3-phosphatidyltransferase synthesizes phosphatidylglycerophosphate (PGP). Sixth, phosphatidylglycerophosphatase and protein-tyrosine phosphatase dephosphorylates PGP to form phosphatidylglycerol (PG). Last, cardiolipin synthase catalyzes the synthesis of cardiolipin by transferring a phosphatidyl group from a second CDP-diacylglycerol to PG. It requires a divalent metal cation cofactor.

## Reactions among these elements
1. Dihydroxyacetone phosphate + NADH => Glycerol 3-phosphate + NAD; catalyst: Glycerol-3-phosphate dehydrogenase [NAD(+)], cytoplasmic (Gpd1)

## Proteins
Glycerol-3-phosphate dehydrogenase [NAD(+)], cytoplasmic (Gpd1, P13707); Glycerol-3-phosphate dehydrogenase [NAD(+)], cytoplasmic (Gpd1, Q5DTS5); 1-Acyl-sn-glycerol-3-phosphate acyltransferase epsilon (Agpat5, Q9D1E8); 1-acyl-sn-glycerol-3-phosphate acyltransferase epsilon (Agpat5, Q8CGN6); Phosphatidate cytidylyltransferase 2 (Cds2, Q99L43); Phosphatidate cytidylyltransferase 2 (Cds2, Q6NSU1); CDP-diacylglycerol--glycerol-3-phosphate 3-phosphatidyltransferase, mitochondrial (Pgs1, Q8BHF7); CDP-diacylglycerol--glycerol-3-phosphate 3-phosphatidyltransferase, mitochondrial (Pgs1, Q8R4R7); Phosphatidylglycerophosphatase and protein-tyrosine phosphatase 1 (Ptpmt1, Q66GT5); Phosphatidylglycerophosphatase and protein-tyrosine phosphatase 1 (Ptpmt1, Q9D622); Glycerol-3-phosphate acyltransferase; Cardiolipin synthase

## Genes in the diagram
Gpam, Crls1

## Metabolites
Anteisoheptadecanoyl-CoA; Anteisopentadecanoyl-CoA; CDP-DG(a-15:0/a-17:0); Coenzyme A; Cytidine monophosphate; Cytidine triphosphate; Dihydroxyacetone phosphate; Glycerol 3-phosphate; Hydrogen Ion; NAD; NADH; PG(16:0/16:0); Phosphate; Pyrophosphate; Water

## References
PMID 3027100, PMID 3755721, PMID 3015943, PMID 1721057, PMID 16682971, PMID 16141072